# Degradation of aromatic compounds - Loigolactobacillus coryniformis subsp. torquens
KEGG pathway lcy01220
Organism: Loigolactobacillus coryniformis subsp. torquens (Prokaryotes > Bacteria > Bacilli > Loigolactobacillus)
Derived from the reference map by orthology, which does not show that the pathway is active here.
Class: Pathway map

Microorganisms are known to be capable of degrading diverse chemical substances including man-made chemicals in the environment that are mostly aromatic compounds. This diagram illustrates combination patterns of reaction modules for biodegradation of aromatic compounds, consisting of three main types of ring dihydroxylation modules, followed by meta- or ortho-cleavage modules, together with an optional preprocessing module for converting methyl group to carboxyl group on the aromatic ring.

## Reactions
  2-Hydroxymuconate <=> gamma-Oxalocrotonate (R03966, EC 5.3.2.6). Catalysed by 4-oxalocrotonate tautomerase: LC20004_08100.
  Acetaldehyde => Acetyl-CoA. Acetaldehyde + CoA + NAD+ <=> Acetyl-CoA + NADH + H+ (R00228, EC 1.2.1.10). Catalysed by acetaldehyde dehydrogenase / alcohol dehydrogenase: LC20004_10080.
  2-Hydroxy-5-methyl-cis,cis-muconate <=> 2-Oxo-5-methyl-cis-muconate (R05389, EC 5.3.2.6). Catalysed by 4-oxalocrotonate tautomerase: LC20004_08100.
  2-Carboxy-2,5-dihydro-5-oxofuran-2-acetate => 2-Oxo-2,3-dihydrofuran-5-acetate. 2-Carboxy-2,5-dihydro-5-oxofuran-2-acetate <=> 2-Oxo-2,3-dihydrofuran-5-acetate + CO2 (R03470, EC 4.1.1.44). Catalysed by 4-carboxymuconolactone decarboxylase: LC20004_08270.
  1-Hydroxymethylnaphthalene => 1-Naphthaldehyde. 1-Hydroxymethylnaphthalene + NAD+ <=> 1-Naphthaldehyde + NADH + H+ (R06917, EC 1.1.1.1). Catalysed by acetaldehyde dehydrogenase / alcohol dehydrogenase: LC20004_10080.
  (2-Naphthyl)methanol => 2-Naphthaldehyde. (2-Naphthyl)methanol + NAD+ <=> 2-Naphthaldehyde + NADH + H+ (R06927, EC 1.1.1.1). Catalysed by acetaldehyde dehydrogenase / alcohol dehydrogenase: LC20004_10080.
